# Metabolic pathways - Paramormyrops kingsleyae (part 6 of 14)
KEGG pathway pki01100
Organism: Paramormyrops kingsleyae (Eukaryotes > Animals > Fishes > other Teleostei)
Projected from a reference pathway through KEGG orthologs, so not all of it need apply to this organism.

[Bile acid biosynthesis, cholesterol => cholate/chenodeoxycholate (module M00104, partly present)]
2. 7alpha-Hydroxycholesterol <=> 7alpha-Hydroxycholest-4-en-3-one. 7alpha-Hydroxycholesterol + NAD+ <=> 7alpha-Hydroxycholest-4-en-3-one + NADH + H+ (R04263, EC 1.1.1.181). Catalysed by cholest-5-ene-3beta,7alpha-diol 3beta-dehydrogenase: hsd3b7 (111833123), hsd3b7 (111854084).
3. 7alpha-Hydroxycholest-4-en-3-one <=> 4-Cholesten-7alpha,12alpha-diol-3-one. 7alpha-Hydroxycholest-4-en-3-one + [Reduced NADPH---hemoprotein reductase] + Oxygen <=> 4-Cholesten-7alpha,12alpha-diol-3-one + [Oxidized NADPH---hemoprotein reductase] + H2O (R04826, EC 1.14.14.139). Catalysed by sterol 12-alpha-hydroxylase: 111845862, 111845867.
4. 4-Cholesten-7alpha,12alpha-diol-3-one <=> 7alpha,12alpha-Dihydroxy-5beta-cholestan-3-one. 7alpha,12alpha-Dihydroxy-5beta-cholestan-3-one + NADP+ <=> 4-Cholesten-7alpha,12alpha-diol-3-one + NADPH + H+ (R04823, EC 1.3.1.3). Catalysed by 3-oxo-5-beta-steroid 4-dehydrogenase: akr1d1 (111858589).
5. 7alpha,12alpha-Dihydroxy-5beta-cholestan-3-one <=> 3alpha,7alpha,12alpha-Trihydroxy-5beta-cholestane. Reaction R04824 or R04825. No gene is listed for this step.
6. 3alpha,7alpha,12alpha-Trihydroxy-5beta-cholestane <=> 3alpha,7alpha,12alpha,26-Tetrahydroxy-5beta-cholestane. 3alpha,7alpha,12alpha-Trihydroxy-5beta-cholestane + Oxygen + 2 H+ + 2 Reduced adrenal ferredoxin <=> 3alpha,7alpha,12alpha,26-Tetrahydroxy-5beta-cholestane + H2O + 2 Oxidized adrenal ferredoxin (R04807, EC 1.14.15.15). Catalysed by cholestanetriol 26-monooxygenase: cyp27a2 (111840728), 111851734.
7. 3alpha,7alpha,12alpha,26-Tetrahydroxy-5beta-cholestane <=> 3alpha,7alpha,12alpha-Trihydroxy-5beta-cholestan-26-al (R08759, EC 1.14.15.15). Catalysed by cholestanetriol 26-monooxygenase: cyp27a2, 111851734.
8. 3alpha,7alpha,12alpha-Trihydroxy-5beta-cholestan-26-al <=> 3alpha,7alpha,12alpha-Trihydroxy-5beta-cholestanoate. 3alpha,7alpha,12alpha-Trihydroxy-5beta-cholestan-26-al + Oxygen + 2 H+ + 2 Reduced adrenal ferredoxin <=> 3alpha,7alpha,12alpha-Trihydroxy-5beta-cholestanoate + H2O + 2 Oxidized adrenal ferredoxin (R08761, EC 1.14.15.15). Catalysed by cholestanetriol 26-monooxygenase: cyp27a2, 111851734.
9. 3alpha,7alpha,12alpha-Trihydroxy-5beta-cholestanoate <=> (25R)-3alpha,7alpha,12alpha-Trihydroxy-5beta-cholestan-26-oyl-CoA. Reaction R08733. No gene is listed for this step.
10. (25R)-3alpha,7alpha,12alpha-Trihydroxy-5beta-cholestan-26-oyl-CoA <=> (25S)-3alpha,7alpha,12alpha-Trihydroxy-5beta-cholestan-26-oyl-CoA (R08734, EC 5.1.99.4). Catalysed by alpha-methylacyl-CoA racemase: amacr (111842045).
11. (25S)-3alpha,7alpha,12alpha-Trihydroxy-5beta-cholestan-26-oyl-CoA <=> (24E)-3alpha,7alpha,12alpha-Trihydroxy-5beta-cholest-24-enoyl-CoA. Reaction R08735. No gene is listed for this step.
12. (24E)-3alpha,7alpha,12alpha-Trihydroxy-5beta-cholest-24-enoyl-CoA <=> (24R,25R)-3alpha,7alpha,12alpha,24-Tetrahydroxy-5beta-cholestanoyl-CoA. (24R,25R)-3alpha,7alpha,12alpha,24-Tetrahydroxy-5beta-cholestanoyl-CoA <=> (24E)-3alpha,7alpha,12alpha-Trihydroxy-5beta-cholest-24-enoyl-CoA + H2O (R04813, EC 4.2.1.107). Catalysed by (3R)-3-hydroxyacyl-CoA dehydrogenase / 3a,7a,12a-trihydroxy-5b-cholest-24-enoyl-CoA hydratase / enoyl-CoA hydratase 2: hsd17b4.
13. (24R,25R)-3alpha,7alpha,12alpha,24-Tetrahydroxy-5beta-cholestanoyl-CoA <=> 3alpha,7alpha,12alpha-Trihydroxy-5beta-24-oxocholestanoyl-CoA. (24R,25R)-3alpha,7alpha,12alpha,24-Tetrahydroxy-5beta-cholestanoyl-CoA + NAD+ <=> 3alpha,7alpha,12alpha-Trihydroxy-5beta-24-oxocholestanoyl-CoA + NADH + H+ (R04812, EC 1.1.1.-). Catalysed by (3R)-3-hydroxyacyl-CoA dehydrogenase / 3a,7a,12a-trihydroxy-5b-cholest-24-enoyl-CoA hydratase / enoyl-CoA hydratase 2: hsd17b4.
14. 3alpha,7alpha,12alpha-Trihydroxy-5beta-24-oxocholestanoyl-CoA <=> Choloyl-CoA. Propanoyl-CoA + Choloyl-CoA <=> CoA + 3alpha,7alpha,12alpha-Trihydroxy-5beta-24-oxocholestanoyl-CoA (R03719, EC 2.3.1.176). Catalysed by sterol carrier protein 2: scp2a.
15. Choloyl-CoA <=> Cholic acid. Choloyl-CoA + H2O <=> Cholic acid + CoA (R07296, EC 3.1.2.27). Catalysed by acyl-CoA thioesterase 8: acot8 (111840975).
16. From the product of step 2: 7alpha-Hydroxycholest-4-en-3-one <=> 7alpha-Hydroxy-5beta-cholestan-3-one. 7alpha-Hydroxy-5beta-cholestan-3-one + NADP+ <=> 7alpha-Hydroxycholest-4-en-3-one + NADPH + H+ (R04817, EC 1.3.1.3). Catalysed by 3-oxo-5-beta-steroid 4-dehydrogenase: akr1d1.
17. 7alpha-Hydroxy-5beta-cholestan-3-one <=> 3alpha,7alpha-Dihydroxy-5beta-cholestane. Reaction R04818 or R04819. No gene is listed for this step.
18. 3alpha,7alpha-Dihydroxy-5beta-cholestane <=> 3alpha,7alpha,26-Trihydroxy-5beta-cholestane. 3alpha,7alpha-Dihydroxy-5beta-cholestane + Oxygen + 2 H+ + 2 Reduced adrenal ferredoxin <=> 3alpha,7alpha,26-Trihydroxy-5beta-cholestane + H2O + 2 Oxidized adrenal ferredoxin (R04806, EC 1.14.15.15). Catalysed by cholestanetriol 26-monooxygenase: cyp27a2, 111851734.
19. 3alpha,7alpha,26-Trihydroxy-5beta-cholestane <=> 3alpha,7alpha-Dihydroxy-5beta-cholestan-26-al (R08758, EC 1.14.15.15). Catalysed by cholestanetriol 26-monooxygenase: cyp27a2, 111851734.
20. 3alpha,7alpha-Dihydroxy-5beta-cholestan-26-al <=> 3alpha,7alpha-Dihydroxy-5beta-cholestanate. 3alpha,7alpha-Dihydroxy-5beta-cholestan-26-al + Oxygen + 2 H+ + 2 Reduced adrenal ferredoxin <=> 3alpha,7alpha-Dihydroxy-5beta-cholestanate + H2O + 2 Oxidized adrenal ferredoxin (R08760, EC 1.14.15.15). Catalysed by cholestanetriol 26-monooxygenase: cyp27a2, 111851734.
21. 3alpha,7alpha-Dihydroxy-5beta-cholestanate <=> (25R)-3alpha,7alpha-Dihydroxy-5beta-cholestanoyl-CoA. Reaction R08738. No gene is listed for this step.
22. (25R)-3alpha,7alpha-Dihydroxy-5beta-cholestanoyl-CoA <=> (25S)-3alpha,7alpha-Dihydroxy-5beta-cholestanoyl-CoA (R08739, EC 5.1.99.4). Catalysed by alpha-methylacyl-CoA racemase: amacr.
23. (25S)-3alpha,7alpha-Dihydroxy-5beta-cholestanoyl-CoA <=> (24E)-3alpha,7alpha-Dihydroxy-5beta-cholest-24-enoyl-CoA. Reaction R08740. No gene is listed for this step.
24. (24E)-3alpha,7alpha-Dihydroxy-5beta-cholest-24-enoyl-CoA <=> (24R,25R)-3alpha,7alpha,24-Trihydroxy-5beta-cholestanoyl-CoA. (24E)-3alpha,7alpha-Dihydroxy-5beta-cholest-24-enoyl-CoA + H2O <=> (24R,25R)-3alpha,7alpha,24-Trihydroxy-5beta-cholestanoyl-CoA (R04809, EC 4.2.1.107). Catalysed by (3R)-3-hydroxyacyl-CoA dehydrogenase / 3a,7a,12a-trihydroxy-5b-cholest-24-enoyl-CoA hydratase / enoyl-CoA hydratase 2: hsd17b4.
25. (24R,25R)-3alpha,7alpha,24-Trihydroxy-5beta-cholestanoyl-CoA <=> 3alpha,7alpha-Dihydroxy-5beta-24-oxocholestanoyl-CoA. (24R,25R)-3alpha,7alpha,24-Trihydroxy-5beta-cholestanoyl-CoA + NAD+ <=> 3alpha,7alpha-Dihydroxy-5beta-24-oxocholestanoyl-CoA + NADH + H+ (R04810, EC 1.1.1.-). Catalysed by (3R)-3-hydroxyacyl-CoA dehydrogenase / 3a,7a,12a-trihydroxy-5b-cholest-24-enoyl-CoA hydratase / enoyl-CoA hydratase 2: hsd17b4.
26. 3alpha,7alpha-Dihydroxy-5beta-24-oxocholestanoyl-CoA <=> Chenodeoxycholoyl-CoA. Propanoyl-CoA + Chenodeoxycholoyl-CoA <=> CoA + 3alpha,7alpha-Dihydroxy-5beta-24-oxocholestanoyl-CoA (R04811, EC 2.3.1.176). Catalysed by sterol carrier protein 2: scp2a.
27. Chenodeoxycholoyl-CoA <=> Chenodeoxycholate. Chenodeoxycholate + CoA <=> Chenodeoxycholoyl-CoA + H2O (R03974, EC 3.1.2.27). Catalysed by acyl-CoA thioesterase 8: acot8.

[Photorespiration (module M00532, partly present)]
1. D-Ribulose 1,5-bisphosphate <=> 2-Phosphoglycolate + 3-Phospho-D-glycerate. Reaction R03140. No gene is listed for this step.
2. 2-Phosphoglycolate <=> Glycolate. 2-Phosphoglycolate + H2O <=> Glycolate + Orthophosphate (R01334, EC 3.1.3.18). Catalysed by phosphoglycolate phosphatase: pgp (111842538).
3. Glycolate + Oxygen <=> Glyoxylate + Hydrogen peroxide (R00475, EC 1.1.3.15). Catalysed by (S)-2-hydroxy-acid oxidase: hao2 (111856856), hao1 (111858010).
4. Hydrogen peroxide => Oxygen. 2 Hydrogen peroxide <=> Oxygen + 2 H2O (R00009, EC 1.11.1.6). Catalysed by catalase: cat (111849713).
5. From the product of step 3: Glyoxylate + L-Glutamate <=> 2-Oxoglutarate + Glycine. Glycine + 2-Oxoglutarate <=> Glyoxylate + L-Glutamate (R00372, EC 2.6.1.44). Catalysed by alanine-glyoxylate transaminase / (R)-3-amino-2-methylpropionate-pyruvate transaminase: agxt2 (111852579); alanine-glyoxylate transaminase / serine-glyoxylate transaminase / serine-pyruvate transaminase: 111842953, agxtb (111849424).
* Alternative to step 5: Glyoxylate <=> Glycine. L-Alanine + Glyoxylate <=> Pyruvate + Glycine (R00369, EC 2.6.1.44). Catalysed by alanine-glyoxylate transaminase / (R)-3-amino-2-methylpropionate-pyruvate transaminase: agxt2; alanine-glyoxylate transaminase / serine-glyoxylate transaminase / serine-pyruvate transaminase: 111842953, agxtb.
6. Glycine <=> L-Serine. Reaction R00945 (shmt2, shmt1), as in step 1 of module M00141.
7. L-Serine + Glyoxylate <=> Hydroxypyruvate + Glycine (R00588, EC 2.6.1.45). Catalysed by alanine-glyoxylate transaminase / serine-glyoxylate transaminase / serine-pyruvate transaminase: 111842953, agxtb.
8. Hydroxypyruvate <=> D-Glycerate. D-Glycerate + NAD+ <=> Hydroxypyruvate + NADH + H+ (R01388, EC 1.1.1.81). Catalysed by glyoxylate/hydroxypyruvate reductase: grhpra (111833437), grhprb (111844225). Alternatively: D-Glycerate + NADP+ <=> Hydroxypyruvate + NADPH + H+ (R01392, EC 1.1.1.79, 1.1.1.81). Catalysed by glyoxylate/hydroxypyruvate reductase: grhpra, grhprb.
9. D-Glycerate <=> 3-Phospho-D-glycerate. Reaction R01514. No gene is listed for this step.
10. From the product of step 7: Glycine <=> Ammonia. Reaction R01221 (gldc, dld, amt, gcshb, 111858169), as in step 4 of module M00621.

[Tetrahydrofolate biosynthesis, GTP => THF (module M00126, partly present)]
1. GTP <=> Formamidopyrimidine nucleoside triphosphate. Reaction R00428 (gch2, 111858284, 111859966), as in step 1 of module M00842.
2. Formamidopyrimidine nucleoside triphosphate <=> 2,5-Diaminopyrimidine nucleoside triphosphate. Reaction R05046 (gch2, 111858284, 111859966), as in step 2 of module M00842.
3. 2,5-Diaminopyrimidine nucleoside triphosphate <=> 2,5-Diamino-6-(5'-triphosphoryl-3',4'-trihydroxy-2'-oxopentyl)-amino-4-oxopyrimidine. Reaction R05048 (gch2, 111858284, 111859966), as in step 3 of module M00842.
4. 2,5-Diamino-6-(5'-triphosphoryl-3',4'-trihydroxy-2'-oxopentyl)-amino-4-oxopyrimidine <=> 7,8-Dihydroneopterin 3'-triphosphate. Reaction R04639 (gch2, 111858284, 111859966), as in step 4 of module M00842.
5. 7,8-Dihydroneopterin 3'-triphosphate <=> Dihydroneopterin phosphate. Reaction R04638. No gene is listed for this step.
6. Dihydroneopterin phosphate <=> 7,8-Dihydroneopterin. Reaction R04621. No gene is listed for this step.
* Alternative to steps 5-6: 7,8-Dihydroneopterin 3'-triphosphate <=> 7,8-Dihydroneopterin. 7,8-Dihydroneopterin 3'-triphosphate + 3 H2O <=> 7,8-Dihydroneopterin + 3 Orthophosphate (R04620, EC 3.1.3.1). Catalysed by alkaline phosphatase: 111836553, alpi.1 (111848159), alp3 (111849012), alpl (111852058), 111859173.
7. 7,8-Dihydroneopterin <=> 6-(Hydroxymethyl)-7,8-dihydropterin. Reaction R03504. No gene is listed for this step.
8. 6-(Hydroxymethyl)-7,8-dihydropterin <=> 6-Hydroxymethyl-7,8-dihydropterin diphosphate. Reaction R03503. No gene is listed for this step.
9. From the product of step 7: 6-(Hydroxymethyl)-7,8-dihydropterin <=> Dihydropteroate. Reaction R03066. No gene is listed for this step.
10. From the product of step 8: 6-Hydroxymethyl-7,8-dihydropterin diphosphate <=> Dihydropteroate. Reaction R03067. No gene is listed for this step.
11. Dihydropteroate <=> Dihydrofolate. ATP + Dihydropteroate + L-Glutamate <=> ADP + Orthophosphate + Dihydrofolate (R02237, EC 6.3.2.17). Catalysed by folylpolyglutamate synthase: fpgs (111857340), 111858731.
12. Dihydrofolate <=> Tetrahydrofolate. Tetrahydrofolate + NAD+ <=> Dihydrofolate + NADH + H+ (R00936, EC 1.5.1.3). Catalysed by dihydrofolate reductase: 111838706, dhfr (111857770). Alternatively: Tetrahydrofolate + NADP+ <=> Dihydrofolate + NADPH + H+ (R00939, EC 1.5.1.3). Catalysed by dihydrofolate reductase: 111838706, dhfr.

[Methionine salvage pathway (module M00034, partly present)]
1. L-Methionine <=> S-Adenosyl-L-methionine. Reaction R00177 (mat2a, mat2al, mat1a, mat2b), as in step 1 of module M00035.
2. S-Adenosyl-L-methionine <=> S-Adenosylmethioninamine. S-Adenosyl-L-methionine + H+ <=> S-Adenosylmethioninamine + CO2 (R00178, EC 4.1.1.50). Catalysed by S-adenosylmethionine decarboxylase: amd1 (111843015).
3. S-Adenosylmethioninamine <=> 5'-Methylthioadenosine. S-Adenosylmethioninamine + Putrescine <=> 5'-Methylthioadenosine + Spermidine (R01920, EC 2.5.1.16). Catalysed by spermidine synthase: srm (111834419).
4. 5'-Methylthioadenosine <=> 5-Methylthio-D-ribose. Reaction R01401. No gene is listed for this step.
5. 5-Methylthio-D-ribose <=> S-Methyl-5-thio-D-ribose 1-phosphate. Reaction R04143. No gene is listed for this step.
* Alternative to steps 4-5: 5'-Methylthioadenosine <=> S-Methyl-5-thio-D-ribose 1-phosphate. 5'-Methylthioadenosine + Orthophosphate <=> Adenine + S-Methyl-5-thio-D-ribose 1-phosphate (R01402, EC 2.4.2.28). Catalysed by 5'-methylthioadenosine phosphorylase: mtap (111837359); purine-nucleoside/S-methyl-5'-thioadenosine phosphorylase / adenosine deaminase: lacc1.
6. S-Methyl-5-thio-D-ribose 1-phosphate <=> S-Methyl-5-thio-D-ribulose 1-phosphate (R04420, EC 5.3.1.23). Catalysed by methylthioribose-1-phosphate isomerase: mri1 (111858851).
7. S-Methyl-5-thio-D-ribulose 1-phosphate <=> 2,3-Diketo-5-methylthiopentyl-1-phosphate. S-Methyl-5-thio-D-ribulose 1-phosphate <=> 2,3-Diketo-5-methylthiopentyl-1-phosphate + H2O (R07392, EC 4.2.1.109). Catalysed by methylthioribulose-1-phosphate dehydratase: apip (111841340).
8. 2,3-Diketo-5-methylthiopentyl-1-phosphate <=> 2-Hydroxy-3-keto-5-methylthiopentenyl-1-phosphate. Reaction R07393. No gene is listed for this step.
9. 2-Hydroxy-3-keto-5-methylthiopentenyl-1-phosphate <=> 1,2-Dihydroxy-5-(methylthio)pent-1-en-3-one. Reaction R07394. No gene is listed for this step.
* Alternative to steps 8-9: 2,3-Diketo-5-methylthiopentyl-1-phosphate <=> 1,2-Dihydroxy-5-(methylthio)pent-1-en-3-one. 2,3-Diketo-5-methylthiopentyl-1-phosphate + H2O <=> 1,2-Dihydroxy-5-(methylthio)pent-1-en-3-one + Orthophosphate (R07395, EC 3.1.3.77). Catalysed by enolase-phosphatase E1: enoph1 (111835684).
10. 1,2-Dihydroxy-5-(methylthio)pent-1-en-3-one <=> 4-Methylthio-2-oxobutanoic acid. Reaction R07364. No gene is listed for this step.
11. 4-Methylthio-2-oxobutanoic acid <=> L-Methionine. 4-Methylthio-2-oxobutanoic acid + L-Glutamate <=> L-Methionine + 2-Oxoglutarate (R07396, EC 2.6.1.5). Catalysed by tyrosine aminotransferase: tat.

[De novo pyrimidine biosynthesis, glutamine (+ PRPP) => UMP (module M00051, partly present)]
1. L-Glutamine <=> Carbamoyl phosphate. 2 ATP + L-Glutamine + HCO3- + H2O <=> 2 ADP + Orthophosphate + L-Glutamate + Carbamoyl phosphate (R00575, EC 6.3.5.5). Catalysed by carbamoyl-phosphate synthase / aspartate carbamoyltransferase / dihydroorotase: cad (111854017).
2. Carbamoyl phosphate <=> N-Carbamoyl-L-aspartate. Carbamoyl phosphate + L-Aspartate <=> Orthophosphate + N-Carbamoyl-L-aspartate (R01397, EC 2.1.3.2). Catalysed by carbamoyl-phosphate synthase / aspartate carbamoyltransferase / dihydroorotase: cad.
3. N-Carbamoyl-L-aspartate <=> (S)-Dihydroorotate. (S)-Dihydroorotate + H2O <=> N-Carbamoyl-L-aspartate (R01993, EC 3.5.2.3). Catalysed by carbamoyl-phosphate synthase / aspartate carbamoyltransferase / dihydroorotase: cad.
4. (S)-Dihydroorotate <=> Orotate. (S)-Dihydroorotate + Quinone <=> Orotate + Hydroquinone (R01868, EC 1.3.5.2). Catalysed by dihydroorotate dehydrogenase: dhodh (111833013), 111857430.
5. Orotate + 5-Phospho-alpha-D-ribose 1-diphosphate <=> Orotidine 5'-phosphate. Orotidine 5'-phosphate + Diphosphate <=> Orotate + 5-Phospho-alpha-D-ribose 1-diphosphate (R01870, EC 2.4.2.10). Catalysed by uridine monophosphate synthetase: umps (111848124).
6. Orotidine 5'-phosphate <=> UMP. Orotidine 5'-phosphate <=> UMP + CO2 (R00965, EC 4.1.1.23). Catalysed by uridine monophosphate synthetase: umps.

[Malonate semialdehyde pathway, propanoyl-CoA => acetyl-CoA (module M00013, partly present)]
1. Propanoyl-CoA <=> Propenoyl-CoA. Electron-transferring flavoprotein + Propanoyl-CoA <=> Reduced electron-transferring flavoprotein + Propenoyl-CoA (R04432, EC 1.3.8.1). Catalysed by butyryl-CoA dehydrogenase: acads. Alternatively: Propanoyl-CoA + Oxygen <=> Propenoyl-CoA + Hydrogen peroxide (R12356, EC 1.3.3.6). Catalysed by acyl-CoA oxidase: acox3, acox1.
2. Propenoyl-CoA <=> 3-Hydroxypropionyl-CoA. 3-Hydroxypropionyl-CoA <=> Propenoyl-CoA + H2O (R03045, EC 4.2.1.17). Catalysed by enoyl-CoA hydratase: echs1; enoyl-CoA hydratase / 3-hydroxyacyl-CoA dehydrogenase / 3,2-trans-enoyl-CoA isomerase: ehhadh; enoyl-CoA hydratase / long-chain 3-hydroxyacyl-CoA dehydrogenase: hadhaa, 111857967.
3. 3-Hydroxypropionyl-CoA <=> 3-Hydroxypropanoate. 3-Hydroxypropanoate + CoA <=> 3-Hydroxypropionyl-CoA + H2O (R03158, EC 3.1.2.4). Catalysed by 3-hydroxyisobutyryl-CoA hydrolase: hibch (111845432).
4. 3-Hydroxypropanoate <=> 3-Oxopropanoate. Reaction R01608. No gene is listed for this step.
5. 3-Oxopropanoate <=> Acetyl-CoA. 3-Oxopropanoate + CoA + NAD+ <=> Acetyl-CoA + CO2 + NADH + H+ (R00705, EC 1.2.1.18, 1.2.1.27). Catalysed by malonate-semialdehyde dehydrogenase (acetylating) / methylmalonate-semialdehyde dehydrogenase: aldh6a1 (111852443). Alternatively: 3-Oxopropanoate + CoA + NADP+ <=> Acetyl-CoA + CO2 + NADPH + H+ (R00706, EC 1.2.1.18). Catalysed by malonate-semialdehyde dehydrogenase (acetylating) / methylmalonate-semialdehyde dehydrogenase: aldh6a1.

[Heme biosynthesis, bacteria, glutamyl-tRNA => coproporphyrin III => heme (module M00926, partly present)]
1. L-Glutamyl-tRNA(Glu) <=> (S)-4-Amino-5-oxopentanoate. Reaction R04109. No gene is listed for this step.
2. (S)-4-Amino-5-oxopentanoate <=> 5-Aminolevulinate. Reaction R02272. No gene is listed for this step.
3. 5-Aminolevulinate <=> Porphobilinogen. Reaction R00036 (alad), as in step 2 of module M00868.
4. Porphobilinogen <=> Hydroxymethylbilane. Reaction R00084 (hmbs, 111846256), as in step 3 of module M00868.
5. Hydroxymethylbilane <=> Uroporphyrinogen III. Reaction R03165 (uros), as in step 4 of module M00868.
6. Uroporphyrinogen III <=> Coproporphyrinogen III. Reaction R03197 (urod), as in step 5 of module M00868.
7. Coproporphyrinogen III <=> Coproporphyrin III. Coproporphyrinogen III + 3 Oxygen <=> Coproporphyrin III + 3 Hydrogen peroxide (R04178, EC 1.3.3.15). Catalysed by protoporphyrinogen/coproporphyrinogen III oxidase: ppox.
8. Coproporphyrin III <=> Fe-coproporphyrin III. Fe-coproporphyrin III + 2 H+ <=> Coproporphyrin III + Fe2+ (R11329, EC 4.99.1.9). Catalysed by protoporphyrin/coproporphyrin ferrochelatase: fech.
9. Fe-coproporphyrin III <=> Heme. Reaction R11522. No gene is listed for this step.

[NAD biosynthesis, aspartate => quinolinate => NAD (module M00115, partly present)]
1. L-Aspartate <=> Iminoaspartate. L-Aspartate + NAD+ <=> Iminoaspartate + NADH + H+ (R07410, EC 1.4.1.21). Catalysed by aspartate dehydrogenase: aspdh (111836844). Alternatively: L-Aspartate + NADP+ <=> Iminoaspartate + NADPH + H+ (R07407, EC 1.4.1.21). Catalysed by aspartate dehydrogenase: aspdh.
2. Iminoaspartate <=> Quinolinate. Reaction R04292. No gene is listed for this step.
3. Quinolinate <=> Nicotinate D-ribonucleotide. Reaction R03348 (qprt), as in step 7 of module M00912.
4. Nicotinate D-ribonucleotide <=> Deamino-NAD+. Reaction R03005 (nmnat1, 111840237, nmnat3, nmnat2, 111855645), as in step 8 of module M00912.
5. Deamino-NAD+ <=> NAD+. Reaction R00257 (nadsyn1), as in step 9 of module M00912.

[C19-Steroid hormone biosynthesis (androgen backdoor pathway), pregnenolone => androsterone => dihydrotestosterone (module M00977, partly present)]
1. Pregnenolone <=> 17alpha-Hydroxypregnenolone. Reaction R03783 (cyp17a1, cyp17a2), as in step 1 of module M00110.
2. 17alpha-Hydroxypregnenolone <=> 17alpha-Hydroxyprogesterone. 17alpha-Hydroxypregnenolone + NAD+ <=> 17alpha-Hydroxyprogesterone + NADH + H+ (R03327, EC 1.1.1.145, 5.3.3.1). Catalysed by 3beta-hydroxy-Delta5-steroid dehydrogenase / steroid Delta-isomerase: 111860692.
3. 17alpha-Hydroxyprogesterone <=> 5alpha-Pregnan-17alpha-ol-3,20-dione. 5alpha-Pregnan-17alpha-ol-3,20-dione + NADP+ <=> 17alpha-Hydroxyprogesterone + NADPH + H+ (R13215, EC 1.3.1.22). Catalysed by 3-oxo-5-alpha-steroid 4-dehydrogenase 1: srd5a1.
4. 5alpha-Pregnan-17alpha-ol-3,20-dione <=> 5alpha-Pregnane-3alpha,17alpha-diol-20-one. Reaction R13216 or R13217. No gene is listed for this step.
5. 5alpha-Pregnane-3alpha,17alpha-diol-20-one <=> Androsterone. 5alpha-Pregnane-3alpha,17alpha-diol-20-one + [Reduced NADPH---hemoprotein reductase] + Oxygen <=> Androsterone + Acetate + [Oxidized NADPH---hemoprotein reductase] + H2O (R13218, EC 1.14.14.32). Catalysed by steroid 17alpha-monooxygenase / 17alpha-hydroxyprogesterone deacetylase: cyp17a1, cyp17a2.
6. Androsterone <=> Androstan-3alpha,17beta-diol. Androsterone + NADPH + H+ <=> Androstan-3alpha,17beta-diol + NADP+ (R13219, EC 1.1.1.64). Catalysed by testosterone 17beta-dehydrogenase (NADP+): hsd17b3.
7. Androstan-3alpha,17beta-diol <=> Dihydrotestosterone. Reaction R04330 or R08963. No gene is listed for this step.

[O-glycan biosynthesis, mucin type core (module M00056, partly present)]
1. [Protein]-L-serine + UDP-N-acetyl-D-galactosamine <=> Tn antigen. UDP-N-acetyl-D-galactosamine + [Protein]-L-serine <=> UDP + Tn antigen (R05907, EC 2.4.1.41). Catalysed by polypeptide N-acetylgalactosaminyltransferase: 111832994, galnt5 (111833718), galntl6 (111837288), galnt7 (111837335), 111838695, galnt4 (111843999), galnt12 (111844000), galnt9 (111844124), galnt3 (111844614), 111845325, 111845352, galnt17 (111847110), 111849773, 111850549, 111850922, galnt1 (111851118), 111851231, galnt11 (111851667), galnt16 (111852022), 111852287, galnt2 (111855096), galnt6 (111855328), galnt8 (111857167), 111858322, galnt14 (111858815), galnt10 (111860816), galnt13 (111861138).
2. Tn antigen <=> Thomsen-Friedenreich antigen. UDP-D-galactose + Tn antigen <=> UDP + Thomsen-Friedenreich antigen (R05908, EC 2.4.1.122). Catalysed by glycoprotein-N-acetylgalactosamine 3-beta-galactosyltransferase: 111851097, c1galt1lb (111854972); C1GALT1-specific chaperone 1: 111838014, c1galt1c1 (111855479).
3. Thomsen-Friedenreich antigen <=> (Gal)1 (GalNAc)1 (GlcNAc)1 (Ser/Thr)1. UDP-N-acetyl-D-glucosamine + Thomsen-Friedenreich antigen <=> UDP + G00025 (R05912, EC 2.4.1.102). Catalysed by beta-1,3-galactosyl-O-glycosyl-glycoprotein beta-1,6-N-acetylglucosaminyltransferase: gcnt1 (111839312); beta-1,6-N-acetylglucosaminyltransferase 4: gcnt4 (111849963), 111856527.
4. From the product of step 1: Tn antigen <=> (GalNAc)1 (GlcNAc)1 (Ser/Thr)1. Reaction R05909. No gene is listed for this step.
5. (GalNAc)1 (GlcNAc)1 (Ser/Thr)1 <=> (GalNAc)1 (GlcNAc)2 (Ser/Thr)1. Reaction R05915. No gene is listed for this step.
6. From the product of step 1: Tn antigen <=> (GalNAc)1 (GlcNAc)1 (Ser/Thr)1. UDP-N-acetyl-D-glucosamine + Tn antigen <=> UDP + G00031 (R05910, EC 2.4.1.102). Catalysed by beta-1,3-galactosyl-O-glycosyl-glycoprotein beta-1,6-N-acetylglucosaminyltransferase: gcnt1.

[Fatty acid biosynthesis, initiation (module M00082, partly present)]
1. Acetyl-CoA <=> Malonyl-CoA. ATP + Acetyl-CoA + HCO3- <=> ADP + Orthophosphate + Malonyl-CoA (R00742, EC 6.4.1.2). Catalysed by acetyl-CoA carboxylase / biotin carboxylase 2: acacb (111854891).
2. Malonyl-CoA <=> Malonyl-[acyl-carrier protein]. Malonyl-CoA + Acyl-carrier protein <=> CoA + Malonyl-[acyl-carrier protein] (R01626, EC 2.3.1.39, 2.3.1.85). Catalysed by [acyl-carrier-protein] S-malonyltransferase: mcat (111835335); fatty acid synthase, animal type: fasn.
3. From the substrate of step 1: Acetyl-CoA <=> Acetyl-[acyl-carrier protein]. Acetyl-CoA + Acyl-carrier protein <=> CoA + Acetyl-[acyl-carrier protein] (R01624, EC 2.3.1.85). Catalysed by fatty acid synthase, animal type: fasn.
4. Acetyl-[acyl-carrier protein] + Malonyl-[acyl-carrier protein] <=> Acetoacetyl-[acp]. Reaction R04355 (fasn, oxsm), as in step 1 of module M00083.

[Lipoic acid biosynthesis, plants and bacteria, octanoyl-ACP => dihydrolipoyl-E2/H (module M00881, partly present)]
1. Octanoyl-[acp] <=> [Lipoyl-carrier protein E2]-N6-octanoyl-L-lysine. Octanoyl-[acp] + Lipoyl-carrier protein E2 <=> [Lipoyl-carrier protein E2]-N6-octanoyl-L-lysine + Acyl-carrier protein (R12427, EC 2.3.1.181). Catalysed by lipoyltransferase 1: lipt1.
2. [Lipoyl-carrier protein E2]-N6-octanoyl-L-lysine <=> Enzyme N6-(dihydrolipoyl)lysine. [Lipoyl-carrier protein E2]-N6-octanoyl-L-lysine + [Fe-S] cluster scaffold protein carrying a [4Fe-4S]2+ cluster + 2 S-Adenosyl-L-methionine + 2 Reduced [2Fe-2S] ferredoxin + 8 H+ <=> Enzyme N6-(dihydrolipoyl)lysine + [Fe-S] cluster scaffold protein + 2 Hydrogen sulfide + 4 Fe2+ + 2 L-Methionine + 2 5'-Deoxyadenosine + 2 Oxidized [2Fe-2S] ferredoxin (R12423, EC 2.8.1.8). Catalysed by lipoyl synthase: lias.
3. From the substrate of step 1: Octanoyl-[acp] <=> [Glycine cleavage system H]-N6-octanoyl-L-lysine. Reaction R12428 (lipt2), as in step 1 of module M00883.
4. [Glycine cleavage system H]-N6-octanoyl-L-lysine <=> Dihydrolipoylprotein. Reaction R12424 (lias), as in step 2 of module M00883.

[Ornithine-ammonia cycle (module M00978, partly present)]
1. Ammonia <=> L-Glutamine. ATP + L-Glutamate + Ammonia <=> ADP + Orthophosphate + L-Glutamine (R00253, EC 6.3.1.2). Catalysed by glutamine synthetase: glulb (111846488), 111853996.
2. L-Glutamine <=> Carbamoyl phosphate. Reaction R00575 (cad), as in step 1 of module M00051.
3. Carbamoyl phosphate <=> L-Citrulline. Reaction R01398. No gene is listed for this step.
4. L-Citrulline <=> N-(L-Arginino)succinate. ATP + L-Citrulline + L-Aspartate <=> AMP + Diphosphate + N-(L-Arginino)succinate (R01954, EC 6.3.4.5). Catalysed by argininosuccinate synthase: ass1 (111843444).
5. N-(L-Arginino)succinate <=> L-Arginine. N-(L-Arginino)succinate <=> Fumarate + L-Arginine (R01086, EC 4.3.2.1). Catalysed by argininosuccinate lyase: asl (111852949).
6. L-Arginine <=> CO2 + Ammonia. Reaction R13308. No gene is listed for this step.

[C21-Steroid hormone biosynthesis, progesterone => corticosterone/aldosterone (module M00108, partly present)]
1. Progesterone <=> 11-Deoxycorticosterone. Progesterone + [Reduced NADPH---hemoprotein reductase] + Oxygen <=> 11-Deoxycorticosterone + [Oxidized NADPH---hemoprotein reductase] + H2O (R02213, EC 1.14.14.16). Catalysed by steroid 21-monooxygenase: cyp21a2.
2. 11-Deoxycorticosterone <=> Corticosterone. 11-Deoxycorticosterone + 2 Reduced ferredoxin + Oxygen + 2 H+ <=> Corticosterone + 2 Oxidized ferredoxin + H2O (R03851, EC 1.14.15.4). Catalysed by steroid 11beta-monooxygenase: cyp11c1.
3. Corticosterone <=> 18-Hydroxycorticosterone. Reaction R03262. No gene is listed for this step.
4. 18-Hydroxycorticosterone <=> Aldosterone. Reaction R03263. No gene is listed for this step.

[Phosphatidylethanolamine (PE) biosynthesis, PA => PS => PE (module M00093, partly present)]
1. Phosphatidate <=> CDP-diacylglycerol. CTP + Phosphatidate <=> Diphosphate + CDP-diacylglycerol (R01799, EC 2.7.7.41). Catalysed by phosphatidate cytidylyltransferase: cds2 (111839449), 111848608, 111849797.
2. CDP-diacylglycerol <=> Phosphatidylserine. Reaction R01800. No gene is listed for this step.
3. Phosphatidylserine <=> Phosphatidylethanolamine. Phosphatidylserine <=> Phosphatidylethanolamine + CO2 (R02055, EC 4.1.1.65). Catalysed by phosphatidylserine decarboxylase: pisd (111847471).

[UDP-GlcA biosynthesis, myo-inositol => GlcA => UDP-GlcA (module M00994, partly present)]
1. myo-Inositol <=> D-Glucuronate. myo-Inositol + Oxygen <=> D-Glucuronate + H2O (R01184, EC 1.13.99.1). Catalysed by inositol oxygenase: miox (111846149).
2. D-Glucuronate <=> D-Glucuronate 1-phosphate. ATP + D-Glucuronate <=> ADP + D-Glucuronate 1-phosphate (R01476, EC 2.7.1.43). Catalysed by glucuronokinase: gkup (111833776).
3. D-Glucuronate 1-phosphate <=> UDP-glucuronate. Reaction R01381. No gene is listed for this step.

[Further reactions]
* Obtusifoliol <=> 4alpha-Methyl-5alpha-ergosta-8,14,24(28)-trien-3beta-ol. Obtusifoliol + 3 [Reduced NADPH---hemoprotein reductase] + 3 Oxygen <=> 4alpha-Methyl-5alpha-ergosta-8,14,24(28)-trien-3beta-ol + Formate + 3 [Oxidized NADPH---hemoprotein reductase] + 4 H2O (R05731, EC 1.14.14.154). Catalysed by sterol 14alpha-demethylase: cyp51a1.
* 4alpha-Methyl-5alpha-ergosta-8,14,24(28)-trien-3beta-ol <=> 4alpha-Methylfecosterol. 4alpha-Methyl-5alpha-ergosta-8,14,24(28)-trien-3beta-ol + NADPH + H+ <=> 4alpha-Methylfecosterol + NADP+ (R07483, EC 1.3.1.70). Catalysed by Delta14-sterol reductase: tm7sf2.
* 4alpha-Methylfecosterol <=> 24-Methylenelophenol (R07484, EC 5.3.3.5). Catalysed by cholestenol Delta-isomerase: ebp.
